One subsystem of 28132.5 (emmamglass/Bacterial_Pathogens_GENRE_Database), a genome-scale metabolic model of Prevotella melaninogenica: 17 reactions and 14 genes.
The model file names no subsystems; reactions are grouped by the subsystem or pathway that their identifiers have in BiGG, VMH, KEGG or MetaCyc, so a group may be only a fragment of its pathway.
Identifiers like pfus:ADJ77_08110 are KEGG genes, often of other species, which seem to stand in for this genome's matching genes.

reaction | equation | compartment | EC | gene rule | PMID
7-carboxy-7-carbaguanine:ammonia ligase (ADP-forming) | 2-amino-4-oxo-4,7-dihydro-3H-pyrrolo[2,3-d]pyrimidine-5-carboxylate + ATP + NH3 -> 7-Cyano-7-deazaguanine + H2O + ADP + Phosphate + H+ | cytosol | 6.3.4.20 | pfus:ADJ77_08110 | -
7-Aminomethyl-7-Carbaguanine:Nadp+ Oxidoreductase | 2 NADP + Base Q <-> 7-Cyano-7-deazaguanine + 2 NADPH + 3 H+ | cytosol | 1.7.1.13 | pmz:HMPREF0659_A6013 | -
Gtp 8,9-Hydrolase | H2O + GTP -> Formamidopyrimidine nucleoside triphosphate + H+ | cytosol | 3.5.4.16 | hmr:Hipma_1247 or wsu:WS2117 or pmz:HMPREF0659_A5469 | -
Formamidopyrimidine Nucleoside Triphosphate Amidohydrolase | H2O + Formamidopyrimidine nucleoside triphosphate <-> 2,5-Diaminopyrimidine nucleoside triphosphate + Formate + H+ | cytosol | 3.5.4.16 | hmr:Hipma_1247 or wsu:WS2117 or pmz:HMPREF0659_A5469 | -
2,5-Diaminopyrimidine Nucleoside Triphosphate Mutase | 2,5-Diaminopyrimidine nucleoside triphosphate <-> 2,5-Diamino-6-(5'-triphosphoryl-3',4'-trihydroxy-2'-oxopentyl)- amino-4-oxopyrimidine | cytosol | 3.5.4.16 | hmr:Hipma_1247 or wsu:WS2117 or pmz:HMPREF0659_A5469 | -
2-Amino-4-Hydroxy-6-(Erythro-1,2,3-Trihydroxypropyl) Dihydropteridine Triphosphate Hydrolase | 2,5-Diamino-6-(5'-triphosphoryl-3',4'-trihydroxy-2'-oxopentyl)- amino-4-oxopyrimidine -> 7,8-Dihydroneopterin 3'-triphosphate + H2O | cytosol | 3.5.4.16 | hmr:Hipma_1247 or wsu:WS2117 or pmz:HMPREF0659_A5469 | -
2-Amino-4-Hydroxy-6-(Erythro-1,2,3-Trihydroxypropyl) Dihydropteridine Triphosphate Phosphohydrolase (Alkaline Optimum) | 3 H2O + 7,8-Dihydroneopterin 3'-triphosphate -> 3 Phosphate + 2 H+ + Dihydroneopterin | cytosol | 3.1.3.1 | llm:llmg_1854 | -
Dihydroneopterin Aldolase | Dihydroneopterin <-> Glycolaldehyde + 6-hydroxymethyl dihydropterin | cytosol | 4.1.2.25 | pmz:HMPREF0659_A7406 | -
2-amino-4-hydroxy-6-hydroxymethyldihydropteridine diphosphokinase | 6-hydroxymethyl dihydropterin + ATP <-> AMP + 2-Amino-4-hydroxy-6-hydroxymethyl-7-8-dihydropteridinediphosphate + 2 H+ | cytosol | 2.7.6.3 | pmz:HMPREF0659_A5483 or pje:CRM71_04740 | -
(2-amino-4-hydroxy-7,8-dihydropteridin-6-yl)methyl-diphosphate:4-aminobenzoate 2-amino-4-hydroxydihydropteridine-6-methenyltransferase | ABEE + 2-Amino-4-hydroxy-6-hydroxymethyl-7-8-dihydropteridinediphosphate -> Dihydropteroate + PPi | cytosol | 2.5.1.15 | pfus:ADJ77_00260 | -
2-Amino-4-hydroxy-6-hydroxymethyl-7,8-dihydropteridine:4- | ABEE + 6-hydroxymethyl dihydropterin <-> H2O + Dihydropteroate | cytosol | 2.5.1.15 | pfus:ADJ77_00260 | -
7,8-dihydrofolate synthetase | ATP + L-Glutamate + Dihydropteroate -> Dihydrofolate + ADP + Phosphate + H+ | cytosol | 6.3.2.12, 6.3.2.17 | pje:CRM71_12750 | -
Molybdenum Cofactor Biosynthesis Protein 1 | H2O + GTP -> 8-amino-2,12,12-trihydroxy-4,4a,5a,6,9,10,11,11a,12,12a-decahydro-[1,3,2]dioxaphosphinino[4',5':5,6]pyrano[3,2-g]pteridine 2-oxide + PPi + H+ | cytosol | 4.1.99.18 | mtuh:I917_06110 | -
Aminodeoxychorismate Synthase | L-Glutamine + Chorismate <-> L-Glutamate + ADC | cytosol | 2.6.1.85 | pmz:HMPREF0659_A5019 | -
Folylpolyglutamate synthase | ATP + L-Glutamate + Tetrahydrofolate <-> THF-L-glutamate + ADP + Phosphate + H+ | cytosol | 6.3.2.17 | pje:CRM71_12750 | -
Tetrahydrofolyl-[Glu](n):L-glutamate gamma-ligase (ADP-forming) | ATP + L-Glutamate <-> ADP + Phosphate + THF-L-glutamate | cytosol | 6.3.2.17 | pje:CRM71_12750 | -
Aminodeoxychorismate Lyase | ADC -> Pyruvate + H+ + ABEE | cytosol | 4.1.3.38 | pfus:ADJ77_06425 | -

Subsystem: Folate biosynthesis